One subsystem of Leifsonia xyli subsp. xyli str. CTCB07 SEED model (ModelSEED/ProjectNotebooks), a genome-scale metabolic model of Leifsonia xyli subsp. xyli str. CTCB07: 5 reactions and 3 genes.

1. L-Aspartate:2-oxoglutarate aminotransferase, EC 2.6.1.57
   Oxaloacetate + Pretyrosine <=> L-Aspartate + Prephenate  (cytosol)
   Genes: peg.2008 or peg.622

2. L-Phenylalanine:2-oxoglutarate aminotransferase, EC 2.6.1.1
   2-Oxoglutarate + L-Phenylalanine <=> L-Glutamate + Phenylpyruvate  (cytosol)
   Genes: peg.2008 or peg.622

3. L-Tyrosine:2-oxoglutarate aminotransferase, EC 2.6.1.1
   2-Oxoglutarate + L-Tyrosine <=> L-Glutamate + p-hydroxyphenylpyruvate  (cytosol)
   Genes: peg.2008 or peg.622

4. L-arogenate:NAD+ oxidoreductase, EC 1.3.1.43
   NAD + Pretyrosine => NADH + CO2 + L-Tyrosine  (cytosol)
   Genes: peg.1564

5. L-arogenate:NAD+ oxidoreductase, EC 1.3.1.43
   NADP + Pretyrosine => NADPH + CO2 + L-Tyrosine  (cytosol)
   Genes: peg.1564

Genes: peg.2008, peg.622, peg.1564

Subsystem: Phenylalanine and Tyrosine Branches from Chorismate